A KEGG organism pathway
Organism: Bradyrhizobium sp. SK17 (Prokaryotes > Bacteria > Alphaproteobacteria > Bradyrhizobium)
Genes are placed on KEGG's reference pathway by orthology. The organism may not use every step.

Reactions
L-Aspartate => 4-Phospho-L-aspartate. ATP + L-Aspartate <=> ADP + 4-Phospho-L-aspartate (R00480, EC 2.7.2.4). Catalysed by aspartate kinase: CWS35_04360.
Sulfate => Adenylyl sulfate. ATP + Sulfate <=> Diphosphate + Adenylyl sulfate (R00529, EC 2.7.7.4). Catalysed by bifunctional enzyme CysN/CysC: cysC (CWS35_01960); sulfate adenylyltransferase subunit 2: CWS35_01955, CWS35_08205.
Pyruvate + L-Aspartate 4-semialdehyde => (2S,4S)-4-Hydroxy-2,3,4,5-tetrahydrodipicolinate. L-Aspartate 4-semialdehyde + Pyruvate <=> (2S,4S)-4-Hydroxy-2,3,4,5-tetrahydrodipicolinate + H2O (R10147, EC 4.3.3.7). Catalysed by 4-hydroxy-tetrahydrodipicolinate synthase: CWS35_20965, CWS35_23435, CWS35_26900, dapA (CWS35_34550), CWS35_35560, CWS35_36845.
(2S,4S)-4-Hydroxy-2,3,4,5-tetrahydrodipicolinate => 2,3,4,5-Tetrahydrodipicolinate. 2,3,4,5-Tetrahydrodipicolinate + NAD+ + H2O <=> (2S,4S)-4-Hydroxy-2,3,4,5-tetrahydrodipicolinate + NADH + H+ (R04198, EC 1.17.1.8). Catalysed by 4-hydroxy-tetrahydrodipicolinate reductase: CWS35_05950.
(2S,4S)-4-Hydroxy-2,3,4,5-tetrahydrodipicolinate => 2,3,4,5-Tetrahydrodipicolinate. 2,3,4,5-Tetrahydrodipicolinate + NADP+ + H2O <=> (2S,4S)-4-Hydroxy-2,3,4,5-tetrahydrodipicolinate + NADPH + H+ (R04199, EC 1.17.1.8). Catalysed by 4-hydroxy-tetrahydrodipicolinate reductase: CWS35_05950.

Other genes on the map
CWS35_06925: aspartate-semialdehyde dehydrogenase [K00133; EC 1.2.1.11]
CWS35_23995: aspartate-semialdehyde dehydrogenase [K00133; EC 1.2.1.11]

Name of this pathway: Monobactam biosynthesis - Bradyrhizobium sp. SK17
KEGG pathway brk00261
Class: Metabolism > Biosynthesis of other secondary metabolites

Monobactams are beta-lactam antibiotics containing a monocyclic beta-lactam nucleus, which is structurally different from penicillin and cephalosporin core structures with another fused ring. This diagram shows biosynthesis of nocardicin A, a naturally occurring monobactam, via the pentapeptide formed by condensation of L-4-hydroxyphenylglycine (L-pHPG), L-arginine and L-serine. Other naturally occurring monobactams are also shown but the biosynthetic pathway is not yet fully characterized. Sulfazecin and other 3-aminomonobactamic acid derivatives are derived from serine or threonine, and tabtoxinine-beta-lactam is a phytotoxin. Aztreonam, a synthetic monobactam originally isolated as SQ 26,180 from Chromobacterium violaceum, is the first clinically used monobactam.
